Path2Models BMID000000140494: Fatty acid elongation
Organism: Marivirga tractuosa (strain ATCC 23168 / DSM 4126 / NBRC 15989 / NCIMB 1408 / VKM B-1430 / H-43)
25 reactions and 15 genes.
The model assigns no subsystems; reactions are grouped by the KEGG pathway of their KEGG reaction, so a group may be only a fragment of its pathway. Arrows are two-way because the pipeline did not curate directions.

1. butanoyl-CoA:acetyl-CoA C-butanoyltransferase, EC 2.3.1.155, 2.3.1.16, 2.3.1.9
   CoA + 3-oxohexanoyl-CoA <=> acetyl-CoA(4-) + butanoyl-CoA  (intracellular)
   Genes: Ftrac_0716 or Ftrac_1202 or Ftrac_2310 or Ftrac_1684

2. Hexanoyl-CoA:acetyl-CoA C-acyltransferase, EC 2.3.1.155, 2.3.1.16, 2.3.1.9
   CoA + 3-oxooctanoyl-CoA <=> acetyl-CoA(4-) + hexanoyl-CoA  (intracellular)
   Genes: Ftrac_1684

3. Octanoyl-CoA:acetyl-CoA C-acyltransferase, EC 2.3.1.155, 2.3.1.16, 2.3.1.9
   CoA + 3-oxodecanoyl-CoA <=> acetyl-CoA(4-) + octanoyl-CoA(4-)  (intracellular)
   Genes: Ftrac_1684

4. Decanoyl-CoA:acetyl-CoA C-acyltransferase, EC 2.3.1.155, 2.3.1.16, 2.3.1.9
   CoA + 3-oxolauroyl-CoA <=> acetyl-CoA(4-) + decanoyl-CoA  (intracellular)
   Genes: Ftrac_1684

5. Lauroyl-CoA:acetyl-CoA C-acyltransferase, EC 2.3.1.155, 2.3.1.16, 2.3.1.9
   CoA + 3-oxotetradecanoyl-CoA <=> acetyl-CoA(4-) + lauroyl-CoA(4-)  (intracellular)
   Genes: Ftrac_1684

6. myristoyl-CoA:acetylCoA C-myristoyltransferase, EC 2.3.1.155, 2.3.1.16, 2.3.1.9
   CoA + 3-oxopalmitoyl-CoA(4-) <=> acetyl-CoA(4-) + myristoyl-CoA(4-)  (intracellular)
   Genes: Ftrac_1684

7. trans-Tetradec-2-enoyl-CoA reductase, EC 1.3.1.38, 1.3.1.8
   H(+) + NADPH + trans-tetradec-2-enoyl-CoA <=> myristoyl-CoA(4-) + NADP(+)  (intracellular)
   Genes: Ftrac_1371

8. hexadecanoyl-CoA:NADP+ trans-2-oxidoreductase, EC 1.3.1.38, 1.3.1.8
   H(+) + (E)-hexadec-2-enoyl-CoA + NADPH <=> NADP(+) + palmitoyl-CoA  (intracellular)
   Genes: Ftrac_1371

9. trans-Dodec-2-enoyl-CoA reductase, EC 1.3.1.38, 1.3.1.8
   H(+) + NADPH + trans-dodec-2-enoyl-CoA(4-) <=> lauroyl-CoA(4-) + NADP(+)  (intracellular)
   Genes: Ftrac_1371

10. trans-Dec-2-enoyl-CoA reductase, EC 1.3.1.38, 1.3.1.8
   H(+) + trans-dec-2-enoyl-CoA + NADPH <=> decanoyl-CoA + NADP(+)  (intracellular)
   Genes: Ftrac_1371

11. trans-Oct-2-enoyl-CoA reductase, EC 1.3.1.38, 1.3.1.8
   H(+) + NADPH + trans-oct-2-enoyl-CoA <=> octanoyl-CoA(4-) + NADP(+)  (intracellular)
   Genes: Ftrac_1371

12. trans-Hex-2-enoyl-CoA reductase, EC 1.3.1.38, 1.3.1.8
   H(+) + NADPH + trans-hex-2-enoyl-CoA <=> NADP(+) + hexanoyl-CoA  (intracellular)
   Genes: Ftrac_1371

13. Palmitoyl-CoA hydrolase, EC 3.1.2.2, 3.1.2.22
   H2O + palmitoyl-CoA <=> H(+) + palmitate + CoA  (intracellular)
   Genes: Ftrac_2513 or Ftrac_0905 or Ftrac_2527

14. (S)-hydroxyhexanoyl-CoA:NAD+ oxidoreductase, EC 1.1.1.211, 1.1.1.35
   H(+) + NADH(2-) + 3-oxohexanoyl-CoA <=> (S)-3-hydroxyhexanoyl-CoA + NAD(+)  (intracellular)
   Genes: Ftrac_1686

15. (S)-Hydroxyhexanoyl-CoA hydro-lyase, EC 4.2.1.-, 4.2.1.17, 4.2.1.74
   H2O + trans-hex-2-enoyl-CoA <=> (S)-3-hydroxyhexanoyl-CoA  (intracellular)
   Genes: Ftrac_3721

16. (S)-hydroxyoctanoyl-CoA:NAD+ oxidoreductase, EC 1.1.1.211, 1.1.1.35
   H(+) + NADH(2-) + 3-oxooctanoyl-CoA <=> (S)-3-hydroxyoctanoyl-CoA + NAD(+)  (intracellular)
   Genes: Ftrac_1686

17. (S)-Hydroxyoctanoyl-CoA hydro-lyase, EC 4.2.1.17, 4.2.1.74
   H2O + trans-oct-2-enoyl-CoA <=> (S)-3-hydroxyoctanoyl-CoA  (intracellular)
   Genes: Ftrac_3721

18. (S)-hydroxydecanoyl-CoA:NAD+ oxidoreductase, EC 1.1.1.211, 1.1.1.35
   H(+) + NADH(2-) + 3-oxodecanoyl-CoA <=> (S)-3-hydroxydecanoyl-CoA + NAD(+)  (intracellular)
   Genes: Ftrac_1686

19. (S)-Hydroxydecanoyl-CoA hydro-lyase, EC 4.2.1.17, 4.2.1.74
   H2O + trans-dec-2-enoyl-CoA <=> (S)-3-hydroxydecanoyl-CoA  (intracellular)
   Genes: Ftrac_3721 or MetaCyc_GI2X_2375_MONOMER or MetaCyc_GI2X_3656_MONOMER or MetaCyc_GI2X_2513_MONOMER or MetaCyc_GI2X_3367_MONOMER or MetaCyc_GI2X_3771_MONOMER

20. (S)-3-hydroxydodecanoyl-CoA:NAD+ oxidoreductase, EC 1.1.1.211, 1.1.1.35
   H(+) + NADH(2-) + 3-oxolauroyl-CoA <=> (S)-3-hydroxylauroyl-CoA + NAD(+)  (intracellular)
   Genes: Ftrac_1686

21. (S)-3-Hydroxydodecanoyl-CoA hydro-lyase, EC 4.2.1.17, 4.2.1.74
   H2O + trans-dodec-2-enoyl-CoA(4-) <=> (S)-3-hydroxylauroyl-CoA  (intracellular)
   Genes: Ftrac_3721

22. (S)-3-Hydroxytetradecanoyl-CoA:NAD+ oxidoreductase, EC 1.1.1.211, 1.1.1.35
   H(+) + NADH(2-) + 3-oxotetradecanoyl-CoA <=> (S)-3-hydroxytetradecanoyl-CoA + NAD(+)  (intracellular)
   Genes: Ftrac_1686

23. (S)-3-Hydroxytetradecanoyl-CoA hydro-lyase, EC 4.2.1.17, 4.2.1.74
   H2O + trans-tetradec-2-enoyl-CoA <=> (S)-3-hydroxytetradecanoyl-CoA  (intracellular)
   Genes: Ftrac_3721

24. (S)-3-Hydroxyhexadecanoyl-CoA:NAD+ oxidoreductase, EC 1.1.1.211, 1.1.1.35
   H(+) + NADH(2-) + 3-oxopalmitoyl-CoA(4-) <=> NAD(+) + (S)-3-hydroxypalmitoyl-CoA  (intracellular)
   Genes: Ftrac_1686

25. (S)-3-Hydroxyhexadecanoyl-CoA hydro-lyase, EC 4.2.1.17, 4.2.1.74
   H2O + (E)-hexadec-2-enoyl-CoA <=> (S)-3-hydroxypalmitoyl-CoA  (intracellular)
   Genes: Ftrac_3721